AGORA2 Escherichia coli O91 H21 str B2F1: Galactose metabolism
Organism: Escherichia coli O91 H21 str B2F1
11 reactions and 11 genes.

1. galactonate dehydratase (GALCTND), EC 4.2.1.6
   D-Galactonate -> 2-Dehydro-3-deoxy-D-galactonate + Water  (cytosol)
   Genes: KEO_RS0100775

2. 2-dehydro-3-deoxygalactonokinase (DDGALK), EC 2.7.1.58
   2-Dehydro-3-deoxy-D-galactonate + ATP -> 2-Dehydro-3-deoxy-D-galactonate 6-phosphate + ADP + proton  (cytosol)
   Genes: KEO_RS0100785

3. 2-dehydro-3-deoxy-6-phosphogalactonate aldolase (DDPGALA), EC 4.1.2.21
   2-Dehydro-3-deoxy-D-galactonate 6-phosphate <-> Glyceraldehyde 3-phosphate + Pyruvate  (cytosol)
   Genes: KEO_RS0100780

4. Tagatose-bisphosphate aldolase (TGBPA), EC 4.1.2.40
   D-Tagatose 1,6-biphosphate <-> Dihydroxyacetone phosphate + Glyceraldehyde 3-phosphate  (cytosol)
   Genes: KEO_RS0109865

5. Galactitol-1-phosphate dehydrogenase (GLTPD), EC 1.1.1.251
   Galactitol 1-phosphate + Nicotinamide adenine dinucleotide <-> proton + Nicotinamide adenine dinucleotide - reduced + D-Tagatose 6-phosphate  (cytosol)
   Genes: KEO_RS0121380

6. b-galactosidase (LACZ), EC 3.2.1.23
   Water + Lactose -> D-Galactose + D-glucose  (cytosol)
   Genes: KEO_RS0102320

7. Galactokinase (GALK), EC 2.7.1.6
   ATP + D-Galactose -> ADP + D-galactopyranose 1-phosphate + proton  (cytosol)
   Genes: KEO_RS0115675

8. Galactose-1-Phosphate Uridylyltransferase (GALT), EC 2.7.7.10, 2.7.7.64
   D-galactopyranose 1-phosphate + proton + UTP <-> Diphosphate + UDP-D-galactose(2-)  (cytosol)
   Genes: KEO_RS0115680

9. UDPglucose 4-Epimerase (UDPG4E), EC 5.1.3.2
   UDPglucose <-> UDP-D-galactose(2-)  (cytosol)
   Genes: KEO_RS0115685

10. UDPglucose-Hexose-1-Phosphate Uridylyltransferase (UGLT), EC 2.7.7.12
   D-galactopyranose 1-phosphate + UDPglucose <-> D-Glucose 1-phosphate + UDP-D-galactose(2-)  (cytosol)

11. UTP-Glucose-1-Phosphate Uridylyltransferase (GALU), EC 2.7.7.9
   D-Glucose 1-phosphate + proton + UTP <-> Diphosphate + UDPglucose  (cytosol)
   Genes: KEO_RS0121140 or KEO_RS0108675